Synthesis and degradation of ketone bodies in Deinococcus proteolyticus MRP
Subsystem of KBase model GCF_000190555.1, a genome-scale metabolic model of Deinococcus proteolyticus MRP. It holds 3 reactions and 4 genes.
The model file names no subsystems; reactions are grouped by the subsystem or pathway that their identifiers have in BiGG, VMH, KEGG or MetaCyc, so a group may be only a fragment of its pathway.

1. (R)-3-Hydroxybutanoate:NAD+ oxidoreductase (rxn00992_c0), EC 1.1.1.30
   NAD + (R)-3-Hydroxybutanoate <=> NADH + H+ + Acetoacetate  (cytosol)
   Genes: IO79_RS11005

2. succinyl-CoA:acetoacetate CoA-transferase (rxn00290_c0), EC 2.8.3.5
   Succinyl-CoA + Acetoacetate <=> Succinate + Acetoacetyl-CoA  (cytosol)
   Genes: IO79_RS06115 or IO79_RS06110

3. (S)-3-hydroxy-3-methylglutaryl-CoA acetoacetate-lyase (acetyl-CoA-forming) (rxn00991_c0), EC 4.1.3.4
   HMG-CoA <=> Acetyl-CoA + Acetoacetate  (cytosol)
   Genes: IO79_RS02250

Genes: IO79_RS06115, IO79_RS06110, IO79_RS11005, IO79_RS02250